Pathway: Polyketide sugar unit biosynthesis - Salmonella enterica subsp. enterica serovar Paratyphi C
KEGG pathway sei00523
Organism: Salmonella enterica subsp. enterica serovar Paratyphi C (Prokaryotes > Bacteria > Enterobacteria > Salmonella)
Derived from the reference map by orthology, which does not show that the pathway is active here.
Class: Metabolism > Metabolism of terpenoids and polyketides

[dTDP-L-Rha biosynthesis, Glc-1P => dTDP-L-Rha (module M00793, partly present)]
(1) D-Glucose 1-phosphate => dTDP-glucose. dTTP + D-Glucose 1-phosphate <=> Diphosphate + dTDP-glucose (R02328, EC 2.7.7.24). Catalysed by glucose-1-phosphate thymidylyltransferase: rffH (SPC_4037).
(2) dTDP-glucose => dTDP-4-oxo-6-deoxy-D-glucose. dTDP-glucose <=> dTDP-4-oxo-6-deoxy-D-glucose + H2O (R06513, EC 4.2.1.46). Catalysed by dTDP-glucose 4,6-dehydratase: rffG (SPC_4036).
(3) dTDP-4-oxo-6-deoxy-D-glucose => dTDP-4-dehydro-beta-L-rhamnose. Reaction R06514. No gene is listed for this step.
(4) dTDP-4-dehydro-beta-L-rhamnose => dTDP-L-rhamnose. Reaction R02777. No gene is listed for this step.

[Compounds on the reference map, across all species]
D-Glucose 1-phosphate; dTDP-4-dehydro-beta-L-rhamnose; dTDP-glucose; dTDP-L-rhamnose; dTDP-4-amino-4,6-dideoxy-D-glucose; dTDP-D-fucose; dTDP-4-oxo-6-deoxy-D-glucose; dTDP-3-oxo-6-deoxy-D-glucose; dTDP-3-oxo-4,6-dideoxy-D-glucose; dTDP-3-amino-3,4,6-trideoxy-D-glucose; dTDP-D-desosamine; dTDP-6-deoxy-D-allose; dTDP-3-methyl-4-oxo-2,6-dideoxy-L-allose; dTDP-L-mycarose; Maltol; dTDP-L-megosamine; dTDP-L-olivose; dTDP-L-oleandrose; dTDP-4-oxo-2,6-dideoxy-D-glucose; dTDP-3-amino-3,6-dideoxy-D-glucose; dTDP-4-oxo-6-deoxy-D-allose; dTDP-4-oxo-2,6-dideoxy-L-mannose; dTDP-4-oxo-2,6-dideoxy-D-allose; dTDP-2,6-dideoxy-D-glycero-hex-2-enos-4-ulose; dTDP-2,6-dideoxy-L-glycero-hex-2-enos-4-ulose; dTDP-2,6-dideoxy-L-erythro-hexos-3-ulose; dTDP-D-mycaminose; dTDP-3-oxo-2,6-dideoxy-D-glucose; dTDP-2,6-dideoxy-D-kanosamine; dTDP-D-angolosamine; dTDP-4-oxo-2,3,6-trideoxy-D-glucose; dTDP-4-amino-2,3,4,6-tetradeoxy-D-glucose; dTDP-D-forosamine; dTDP-L-ristosamine
